One subsystem of Th2_Cell_SpecificModel (HelikarLab/COMO), a genome-scale metabolic model of Homo sapiens: 19 reactions and 9 genes.

- S-Adenosyl-L-Methionine + H+ => S-Adenosylmethioninamine + CO2 in the cytoplasm. Adenosylmethionine Decarboxylase (EC 4.1.1.50), encoded by AMD1.
- L-Glutamate 5-Semialdehyde <=> 1-Pyrroline-5-Carboxylate + H2O + H+ in the mitochondrion. L-Glutamate 5-Semialdehyde Dehydratase, Reversible, Mitochondrial (EC 2.4.1.38), no gene assigned. spontaneous reaction NCD
- 1-Pyrroline-5-Carboxylate + 2 H+ + NADPH => NADP+ + L-Proline in the mitochondrion. Pyrroline-5-Carboxylate Reductase, Mitochondrial (EC 1.5.1.2), encoded by PYCR1.
- 2-Oxoglutarate + Oxygen + L-Proline => Trans-4-Hydroxy-L-Proline + CO2 + Succinate in the mitochondrion. L-Proline, 2-Oxoglutarate:Oxygen Oxidoreductase (4-Hydroxylating) (EC 1.14.11.2), encoded by P4HA2 or P4HA1 or P4HA3.
- Trans-4-Hydroxy-L-Proline + H+ + Oxygen => L-1-Pyrroline-3-Hydroxy-5-Carboxylate + 2 H2O in the mitochondrion. HMR 4783 (EC 1.5.99.-), no gene assigned.
- Trans-4-Hydroxy-L-Proline + NAD+ <=> L-1-Pyrroline-3-Hydroxy-5-Carboxylate + 2 H+ + NADH in the mitochondrion. Trans-4-Hydroxy-L-Proline:NAD+ 5-Oxidoreductase (EC 1.5.1.2), encoded by PYCR2 or PYCR1.
- Trans-4-Hydroxy-L-Proline + NADP+ => L-1-Pyrroline-3-Hydroxy-5-Carboxylate + 2 H+ + NADPH in the mitochondrion. Trans-4-Hydroxy-L-Proline:NADP+ 5-Oxidoreductase (EC 1.5.1.2), encoded by PYCR2 or PYCR1.
- 1-Pyrroline-5-Carboxylate + 2 H+ + NADH => NAD+ + L-Proline in the mitochondrion. Pyrroline-5-Carboxylate Reductase, Mitochondrial (EC 1.5.1.2), encoded by PYCR1. PRO1x is irreversible in the other direction
- L-Arginine + H2O => L-Citrulline + Ammonium in the cytoplasm. Arginine Deiminase (EC 3.5.3.6), no gene assigned.
- H+ + Ornithine => CO2 + Putrescine in the extracellular. L-Ornithine Carboxy-Lyase (Putrescine-Forming) (EC 4.1.1.17), encoded by ODC1.
- 5-Methylthioadenosine + Orthophosphate => 5-Methylthio-5-Deoxy-D-Ribose 1-Phosphate + Adenine in the cytoplasm. 5'-Methylthioadenosine Phosphorylase (EC 2.4.2.28), encoded by MTAP.
- 5-Methylthio-5-Deoxy-D-Ribose 1-Phosphate <=> 5-Methylthio-5-Deoxy-D-Ribulose 1-Phosphate in the cytoplasm. 5-Methylthioribose-1-Phosphate Isomerase (EC 5.3.1.23), no gene assigned.
- 5-Methylthio-5-Deoxy-D-Ribulose 1-Phosphate => 2,3-Diketo-5-Methylthio-1-Phosphopentane + H2O in the cytoplasm. 5-Methylthio-5-Deoxy-D-Ribulose 1-Phosphate Dehydratase (EC 4.2.1.109), no gene assigned. JLR- Based on reaction given for B. subtilis (Sekowska A and A. Danchin paper(2002) )
- 2,3-Diketo-5-Methylthio-1-Phosphopentane + H2O + Oxygen => 2-Keto-4-Methylthiobutyrate + Formate + 2 H+ + Orthophosphate in the cytoplasm. 2, 3-Diketo-5-Methylthio-1-Phosphopentane Degradation Reaction, no gene assigned. JLR- based on B. subtilis and K. pneumoniae reactions (not sure about the h2o and h)
- 1-Pyrroline-5-Carboxylate + 2 H+ + NADPH => NADP+ + L-Proline in the cytoplasm. Pyrroline-5-Carboxylate Reductase (EC 1.5.1.2), encoded by PYCR2 or PYCR3 or PYCR1.
- 2-Oxoglutarate + Oxygen + L-Proline => Trans-4-Hydroxy-L-Proline + CO2 + Succinate in the cytoplasm. L-Proline, 2-Oxoglutarate:Oxygen Oxidoreductase (4-Hydroxylating) (EC 1.14.11.2), encoded by P4HA2 or P4HA1 or P4HA3.
- Trans-4-Hydroxy-L-Proline + H+ + Oxygen => L-1-Pyrroline-3-Hydroxy-5-Carboxylate + 2 H2O in the cytoplasm. HMR 4782 (EC 1.5.99.-), no gene assigned.
- Trans-4-Hydroxy-L-Proline + NAD+ <=> L-1-Pyrroline-3-Hydroxy-5-Carboxylate + 2 H+ + NADH in the cytoplasm. Trans-4-Hydroxy-L-Proline:NAD+ 5-Oxidoreductase (EC 1.5.1.2), encoded by PYCR2 or PYCR1.
- Trans-4-Hydroxy-L-Proline + NADP+ <=> L-1-Pyrroline-3-Hydroxy-5-Carboxylate + 2 H+ + NADPH in the cytoplasm. Trans-4-Hydroxy-L-Proline:NADP+ 5-Oxidoreductase (EC 1.5.1.2), encoded by PYCR2 or PYCR1.

Subsystem: Arginine and proline metabolism